AGORA2 Pseudomonas aeruginosa LCT PA102: Tryptophan metabolism
Organism: Pseudomonas aeruginosa LCT PA102
20 reactions and 54 genes.
Reactions are grouped by the subsystem they have in other AGORA2 strains.

reaction | equation | compartment | EC | gene rule | PMID
5HLTDL: 5-Hydroxy-L-Tryptophan Decarboxy-Lyase | 5-hydroxy-L-tryptophan + proton => Carbon dioxide + Serotonin | cytoplasm | 4.1.1.28 | W7O_RS0122865 or WP_016263164.1 | -
5HOXINDACTO2OX: 5-Hydroxyindoleacetaldehyde:Oxygen Oxidoreductase | (5-hydroxyindol-3-yl)acetaldehyde + Water + O2 => 5-Hydroxyindoleacetate + Hydrogen peroxide + proton | cytoplasm | 1.2.3.1 | WP_016851719.1 or WP_016852136.1 | -
5HXKYNDCL: 5-Hydroxykynurenamine Decarboxy-Lyase | 5-hydroxykynurenine + proton => 5-Hydroxykynurenamine + Carbon dioxide | cytoplasm | 4.1.1.28 | WP_016263164.1 or W7O_RS0122865 | -
ACACT1r: Acetyl Coenzyme A C-Acetyltransferase | 2 Acetyl-CoA <=> Acetoacetyl-CoA + Coenzyme A | cytoplasm | 2.3.1.9 | W7O_RS0112510 or WP_003113978.1 or W7O_RS0103230 or W7O_RS0121605 or W7O_RS0126935 or W7O_RS0101820 or W7O_RS0124245 or W7O_RS0126555 or W7O_RS0129985 or WP_003087747.1 or W7O_RS0112510 or W7O_RS0123655 or WP_003121716.1 or WP_003101465.1 or W7O_RS0121605 or W7O_RS0126935 or WP_003109714.1 or W7O_RS0103230 or W7O_RS0107145 or WP_003102247.1 or W7O_RS0124245 or W7O_RS0126555 or W7O_RS0129985 | -
ANS: anthranilate synthase | chorismate + L-glutamine => anthranilate + L-glutamate + proton + Pyruvate | cytoplasm | 4.1.3.27 | 1168061.3.1427_1.peg or 1168061.3.3911_1.peg or 1168061.3.3933_2.peg | -
ANPRT: anthranilate phosphoribosyltransferase | anthranilate + 5-Phospho-alpha-D-ribose 1-diphosphate => Diphosphate + N-(5-Phospho-D-ribosyl)anthranilate | cytoplasm | 2.4.2.18 | 1168061.3.3934_5.peg | -
PRAI: phosphoribosylanthranilate isomerase | N-(5-Phospho-D-ribosyl)anthranilate <=> 1-(2-Carboxyphenylamino)-1-deoxy-D-ribulose 5-phosphate | cytoplasm | 5.3.1.24 | 1168061.3.5132_6.peg | -
IGPS: indole-3-glycerol-phosphate synthase | 1-(2-Carboxyphenylamino)-1-deoxy-D-ribulose 5-phosphate + proton => C-(3-Indolyl)-glycerol 3-phosphate + Carbon dioxide + Water | cytoplasm | 4.1.1.48 | 1168061.3.3935_9.peg | -
TRPS1: tryptophan synthase (indoleglycerol phosphate) | C-(3-Indolyl)-glycerol 3-phosphate + L-serine => Glyceraldehyde 3-phosphate + Water + L-tryptophan | cytoplasm | 4.2.1.20 | 1168061.3.3304_10.peg or 1168061.3.3305_11.peg | -
TRPS3r: (1S,2R)-1-C-(indol-3-yl)glycerol 3-phosphate | C-(3-Indolyl)-glycerol 3-phosphate <=> Glyceraldehyde 3-phosphate + Indole | cytoplasm | 4.2.1.20 | (W7O_RS0116795 and W7O_RS0116800) or W7O_RS0114930 | -
TRPS2: tryptophan synthase (indole) | Indole + L-serine => Water + L-tryptophan | cytoplasm | 4.2.1.122, 4.2.1.20 | (W7O_RS0116800 and W7O_RS0116795) or W7O_RS0114930 | -
LTDCL: L-Tryptophan Decarboxy-Lyase | proton + L-tryptophan => Carbon dioxide + Tryptamine | cytoplasm | 4.1.1.28 | W7O_RS0122865 or WP_016263164.1 | -
TRPO2: L-Tryptophan:Oxygen 2, 3-Oxidoreductase (Decyclizing) | O2 + L-tryptophan => N-formyl-L-kynurenine | cytoplasm | 1.13.11.11, 1.13.11.52 | WP_003120044.1 or W7O_RS0129850 or W7O_RS0129850 or WP_003120044.1 | -
FKYNH: N-Formyl-L-Kynurenine Amidohydrolase | N-formyl-L-kynurenine + Water => L-kynurenine + Formate + proton | cytoplasm | 3.5.1.9 | W7O_RS0101425 or WP_016851684.1 | -
ANS2: anthranilate synthase 2 | chorismate + Ammonium => anthranilate + Water + proton + Pyruvate | cytoplasm | 4.1.3.27 | ((W7O_RS0119805 or W7O_RS0107230) and (W7O_RS0119930 or W7O_RS0107225)) or WP_003085630.1 or W7O_RS0108420 | -
FEDHPNTOR: 5-(2-Formylethyl)-4,6-dihydroxypicolinate: NADP+ Oxidoreductase | 5-(beta-Formylethyl)-4,6-dihydroxypicolinate + Water + Nicotinamide adenine dinucleotide phosphate <=> 5-(beta-Carboxyethyl)-4,6-dihydroxypicolinate + 2 proton + Nicotinamide adenine dinucleotide phosphate - reduced | cytoplasm | - | WP_003111187.1 or W7O_RS0126010 or W7O_RS0125020 | -
FEDHPOR: 5-(2-Formylethyl)-4,6-dihydroxypicolinate: NAD+ Oxidoreductase | 5-(beta-Formylethyl)-4,6-dihydroxypicolinate + Water + Nicotinamide adenine dinucleotide <=> 5-(beta-Carboxyethyl)-4,6-dihydroxypicolinate + 2 proton + Nicotinamide adenine dinucleotide - reduced | cytoplasm | - | W7O_RS0126010 or W7O_RS0125020 or WP_003111187.1 | -
HKYNH: 3-Hydroxy-L-Kynurenine Hydrolase | Water + 3-hydroxy-L-kynurenine => 3-hydroxyanthranilate + L-alanine | cytoplasm | 3.7.1.3 | W7O_RS0101430 | -
HMR_4227: Catalase | 2 3-hydroxyanthranilate + 4 O2 => Cinnavalininate + 2 Hydrogen peroxide + 4 proton + 2 superoxide | cytoplasm | 1.11.1.6 | WP_003103909.1 or W7O_RS0120265 or WP_003119166.1 or W7O_RS0101110 or W7O_RS0102135 or W7O_RS0111465 or WP_003094881.1 | -
PCLAD: Picolinic Acid Decarboxylase | cis,cis-2-amino-3-(3-oxoprop-1-enyl)but-2-enedioate + proton => 2-aminomuconate 6-semialdehyde(1-) + Carbon dioxide | cytoplasm | 4.1.1.45 | W7O_RS0131405 or WP_003109982.1 | -